Bacterial secretion system - Chlamydia trachomatis L1/224
KEGG pathway ctlx03070
Organism: Chlamydia trachomatis L1/224 (Prokaryotes > Bacteria > Chlamydiota > Chlamydia)
Genes are placed on KEGG's reference pathway by orthology. The organism may not use every step.
Class: Environmental Information Processing > Membrane transport

Genes:
- L1224_00705: hypothetical protein [K04056]
- L1224_00709: putative outer membrane porin HofQ [K03219]
- L1224_00090: type III secretion system regulator InvE [K04058]
- L1224_00587: flagellar MS-ring protein [K03222]
- L1224_00590: type III secretion system protein [K03226]
- L1224_00591: flagellar biosynthesis protein FliQ [K03227]
- L1224_00592: flagellar biosynthesis protein FliR [K03228]
- L1224_00092: type III secretion system protein [K03229]
- L1224_00091: type III secretion system protein InvA [K03230]
- L1224_00704: type III secretion system ATPase [K03224; EC 7.4.2.8]
- L1224_00589: type III secretion system protein [K03223]
- L1224_00600: putative outer membrane porin HofQ [K02453]
- L1224_00598: type IV pilin biogenesis protein [K02455]
- L1224_00599: hypothetical protein [K02454; EC 7.4.2.8]
- L1224_00468: bifunctional preprotein translocase subunit SecD/SecF [K12257]
- L1224_00326: preprotein translocase subunit SecE [K03073]
- L1224_00364: preprotein translocase subunit SecG [K03075]
- L1224_00537: preprotein translocase subunit SecY [K03076]
- L1224_00786: preprotein translocase subunit YajC [K03210]
- L1224_00256: putative inner membrane protein translocase component YidC [K03217]
- L1224_00741: preprotein translocase subunit SecA [K03070; EC 7.4.2.8]
- L1224_00874: signal recognition particle-docking protein FtsY [K03110]
- L1224_00027: signal recognition particle protein [K03106; EC 3.6.5.4]
